De Novo Triacylglycerol Biosynthesis TG(i-22:0/i-12:0/16:0) (PW167100)

Organism: Bos taurus
Category: Metabolic
Propagated by homology from PW043010

Description:
A triglyceride (TG, triacylglycerol, TAG, or triacylglyceride) is an ester derived from glycerol and three fatty acids. Triglycerides are the main constituents of body fat in humans and other animals, as well as vegetable fat. They are also present in the blood to enable the bidirectional transference of adipose fat and blood glucose from the liver, and are a major component of human skin oils. (Wikipedia) De novo biosynthesis of triglycerides is also known as the phosphatidic acid pathway, and it is mainly associated with the liver and adipose tissue. All membrane-localized enzymes are coloured dark green in the image. First, dihydroxyacetone phosphate (or glycerone phosphate) from glycolysis is used by the cytosolic enzyme glycerol-3-phosphate dehydrogenase [NAD(+)] to synthesize sn-glycerol 3-phosphate. Second, the mitochondrial outer membrane enzyme glycerol-3-phosphate acyltransferase esterifies an acyl-group to the sn-1 position of sn-glycerol 3-phosphate to form 1-acyl-sn-glycerol 3-phosphate (lysophosphatidic acid or LPA). The next three steps are localized to the endoplasmic reticulum membrane. The enzyme 1-acyl-sn-glycerol-3-phosphate acyltransferase converts LPA into phosphatidic acid (1,2-diacyl-sn-glycerol 3-phosphate) by esterifying an acyl-group to the sn-2 position of the glycerol backbone. Next, magnesium-dependent phosphatidate phosphatase catalyzes the conversion of phosphatidic acid into diacylglycerol. Last, the enzyme diacylglycerol O-acyltransferase synthesizes triacylglycerol from diacylglycerol and a fatty acyl-CoA.

Reactions among these elements:
1. Dihydroxyacetone phosphate + NADH => Glycerol 3-phosphate + NAD; catalyst: Glycerol-3-phosphate dehydrogenase [NAD(+)], cytoplasmic (GPD1)
2. Isodocosanoyl-CoA + Glycerol 3-phosphate => Coenzyme A + LysoPA(i-22:0/0:0); catalyst: Glycerol-3-phosphate acyltransferase (GNPAT)
3. LysoPA(i-22:0/0:0) + Isododecanoyl-CoA => Coenzyme A + PA(i-22:0/i-12:0); catalyst: 1-Acyl-sn-glycerol-3-phosphate acyltransferase (AGPAT1)
4. PA(i-22:0/i-12:0) + Water => DG(i-22:0/i-12:0/0:0) + Phosphate; catalyst: Phosphatidate phosphatase

Proteins:
Glycerol-3-phosphate dehydrogenase [NAD(+)], cytoplasmic (GPD1, Q5EA88)

Metabolites:
Coenzyme A; DG(i-22:0/i-12:0/0:0); Dihydroxyacetone phosphate; Glycerol 3-phosphate; Hydrogen Ion; Isodocosanoyl-CoA; Isododecanoyl-CoA; LysoPA(i-22:0/0:0); NAD; NADH; PA(i-22:0/i-12:0); Phosphate; TG(i-22:0/i-12:0/16:0); Water